One subsystem of Lactobacillus johnsonii DPC 6026 (Tjmoutinho/Lactobacillus), a genome-scale metabolic model of Lactobacillus johnsonii DPC 6026: 9 reactions and 4 genes.
The model file names no subsystems; reactions are grouped by the subsystem or pathway that their identifiers have in BiGG, VMH, KEGG or MetaCyc, so a group may be only a fragment of its pathway.

1. ATP:pantothenate 4'-phosphotransferase, EC 2.7.1.33
   ATP + PAN <=> ADP + H+ + 4-phosphopantothenate  (cytosol)
   Genes: 909954_._3_._peg_._1658 or 909954_._3_._peg_._1658

2. (R)-4'-Phosphopantothenate:L-cysteine ligase, EC 6.3.2.5
   CTP + L-Cysteine + 4-phosphopantothenate => PPi + CMP + 2 H+ + (R)-4'-Phosphopantothenoyl-L-cysteine  (cytosol)
   Genes: 909954_._3_._peg_._1313

3. ATP:pantothenate 4'-phosphotransferase, EC 2.7.1.33
   ATP + N-Pantothenoylcysteine <=> ADP + H+ + (R)-4'-Phosphopantothenoyl-L-cysteine  (cytosol)
   Genes: 909954_._3_._peg_._1658

4. N-[(R)-4'-Phosphopantothenoyl]-L-cysteine carboxy-lyase, EC 4.1.1.36
   H+ + (R)-4'-Phosphopantothenoyl-L-cysteine => CO2 + Phosphopantetheine  (cytosol)
   Genes: 909954_._3_._peg_._1313 and 909954_._3_._peg_._1313

5. ATP:pantetheine-4'-phosphate adenylyltransferase, EC 2.7.7.3
   ATP + Phosphopantetheine <=> PPi + Dephospho-CoA  (cytosol)
   Genes: 909954_._3_._peg_._1217

6. ATP:dephospho-CoA 3'-phosphotransferase, EC 2.7.1.24
   ATP + Dephospho-CoA => ADP + CoA + H+  (cytosol)
   Genes: 909954_._3_._peg_._1457

7. ATP:pantothenate 4'-phosphotransferase, EC 2.7.1.33, 2.7.1.34
   ATP + Pantetheine <=> ADP + H+ + Phosphopantetheine  (cytosol)
   Genes: 909954_._3_._peg_._1658

8. [Acyl-carrier-protein] 4'-pantetheine-phosphohydrolase, EC 3.1.4.14
   2 H+ + Phosphopantetheine + apo-ACP => H2O + ACP  (cytosol)

9. (R)-4'-Phosphopantothenate:L-cysteine ligase, EC 6.3.2.5, 6.3.2.51
   ATP + L-Cysteine + 4-phosphopantothenate => PPi + AMP + 2 H+ + (R)-4'-Phosphopantothenoyl-L-cysteine  (cytosol)
   Genes: 909954_._3_._peg_._1313

Subsystem: Pantothenate and CoA biosynthesis